One subsystem of 745368.0 (lanl/friendlyNets), a genome-scale metabolic model of Gemmiger formicilis: 7 reactions and 5 genes.
The model file names no subsystems; reactions are grouped by the subsystem or pathway that their identifiers have in BiGG, VMH, KEGG or MetaCyc, so a group may be only a fragment of its pathway.

1. ATP:4-amino-5-hydroxymethyl-2-methylpyrimidine 5-phosphotransferase, EC 2.7.1.49
   Toxopyrimidine + ATP → 4-Amino-5-phosphomethyl-2-methylpyrimidine + ADP + H+  (cytosol)
   Genes: WP_078785053.1

2. ATP:4-amino-2-methyl-5-phosphomethylpyrimidine phosphotransferase, EC 2.7.4.7
   ATP + H+ + 4-Amino-5-phosphomethyl-2-methylpyrimidine → ADP + 4-Amino-2-methyl-5-diphosphomethylpyrimidine  (cytosol)
   Genes: WP_078785053.1

3. 2-methyl-4-amino-5-hydroxymethylpyrimidine-diphosphate:4-methyl-5-(2-phosphoethyl)-thiazole 2-methyl-4-aminopyridine-5-methenyltransferase, EC 2.5.1.3
   4-Methyl-5--2-phosphoethyl-thiazole + 4-Amino-2-methyl-5-diphosphomethylpyrimidine → Thiamine phosphate + PPi  (cytosol)
   Genes: thiE [WP_078785055.1]

4. thiamine-phosphate diphosphorylase, EC 2.5.1.3
   2-(2-Carboxy-4-methylthiazol-5-yl)ethyl phosphate + 2 H+ + 4-Amino-2-methyl-5-diphosphomethylpyrimidine → CO2 + PPi + Thiamine phosphate  (cytosol)
   Genes: thiE [WP_078785055.1]

5. ATP:thiamine diphosphotransferase, EC 2.7.6.2
   Thiamin + ATP → TPP + AMP + H+  (cytosol)
   Genes: WP_270459277.1

6. 1-Deoxy-D-xylulose-5-phosphate pyruvate-lyase (carboxylating), EC 2.2.1.7
   Pyruvate + H+ + Glyceraldehyde3-phosphate → CO2 + 1-deoxy-D-xylulose5-phosphate  (cytosol)
   Genes: WP_270459321.1

7. ATP:4-methyl-5-(2-hydroxyethyl)-thiazole 2-phosphotransferase, EC 2.7.1.50
   4-Methyl-5--2-hydroxyethyl-thiazole + ATP → ADP + H+ + 4-Methyl-5--2-phosphoethyl-thiazole  (cytosol)
   Genes: thiM [WP_253009346.1]

Subsystem: Thiamine metabolism